filtered-Reactions.tbl (DriesClose/Validation-PaRMMoSaHN): L-lactaldehyde degradation (anaerobic)
Organism: an organism or community that the file does not name
4 reactions and 1 gene.

- NAD + 1,2-Ethanediol ⇌ H+ + NADH + Glycolaldehyde in the cytosol. 1,2-Ethanediol:NAD+ oxidoreductase (EC 1.1.1.77), encoded by MAHDIM_12250.
- NAD + 1,2-Propanediol ⇌ H+ + NADH + L-Lactaldehyde in the cytosol. Propane-1,2-diol:NAD+ oxidoreductase (EC 1.1.1.77), encoded by MAHDIM_12250.
- NAD + (2S)-propane-1,2-diol ⇌ H+ + NADH + L-Lactaldehyde in the cytosol. (S)-Propane-1,2-diol:NAD+ oxidoreductase (EC 1.1.1.77), encoded by MAHDIM_12250.
- NAD + (R)-1,2-Propanediol ⇌ H+ + NADH + D-Lactaldehyde in the cytosol. (R)-Propane-1,2-diol:NAD+ oxidoreductase (EC 1.1.1.77), encoded by MAHDIM_12250.